Path2Models BMID000000141399: Linoleic acid metabolism
Organism: Dechloromonas aromatica (strain RCB)
1 reaction and 1 gene.
The model assigns no subsystems; reactions are grouped by the KEGG pathway of their KEGG reaction, so a group may be only a fragment of its pathway. Arrows are two-way because the pipeline did not curate directions.

reaction | equation | compartment | EC | gene rule | PMID
MNXR48787_i: Phosphatidylcholine 2-acylhydrolase | linoleate + 1-acylglycerophosphocholine <=> a 1,2-diacyl-sn-glycero-3-phosphocholine + H2O | intracellular | 3.1.1.4 | Daro_2090 | -